vitamin E biosynthesis (tocopherols) in Ectocarpus
Subsystem of 16bestgem Ectocarpus sp7, a genome-scale metabolic model of Ectocarpus. It holds 5 reactions and 9 genes.

reaction | equation | compartment | EC | gene rule | PMID
4-Hydroxyphenylpyruvate:oxygen oxidoreductase | 3-(4-hydroxyphenyl)pyruvate + dioxygen -> CO2 + homogentisate | cytosol | - | (Ec_23_003630_1) or (Ec_23_004110_1) or (Ec_02_001950_1) or (Ec_23_003630_2) or (Ec_05_002690_2 and Ec_05_002690_1) or (Ec_23_003630_2 and Ec_23_003630_1) or (Ec_23_004110_1 and Ec_02_001950_1) | -
rxn07331 | phytyl diphosphate + homogentisate + H+ -> 2-methyl-6-phytyl-1,4-benzoquinol + CO2 + diphosphate | cytosol | - | Ec_21_000990_1 | -
rxn07332 | S-adenosyl-L-methionine + 2-methyl-6-phytyl-1,4-benzoquinol -> H+ + 2,3-dimethyl-6-phytyl-1,4-benzoquinol + S-adenosyl-L-homocysteine | cytosol | - | (Ec_18_000910_1) or (Ec_21_003900_1) | -
rxn07335 | S-adenosyl-L-methionine + δ-tocopherol -> S-adenosyl-L-homocysteine + β-tocopherol + H+ | cytosol | - | (Ec_21_003900_1) or (Ec_18_000910_1) | -
S-adenosyl-L-methionine:gamma-tocopherol 5-O-methyltransferase | S-adenosyl-L-methionine + γ-tocopherol -> S-adenosyl-L-homocysteine + α-tocopherol + H+ | cytosol | - | (Ec_21_003900_1) or (Ec_18_000910_1) | -

Genes: Ec_23_003630_1, Ec_23_004110_1, Ec_02_001950_1, Ec_23_003630_2, Ec_05_002690_2, Ec_05_002690_1, Ec_21_000990_1, Ec_18_000910_1, Ec_21_003900_1